One subsystem of TBepi4208Balanced (celawson87/reverseEcology), a genome-scale metabolic model of an organism or community that the file does not name: 3 reactions and 1 gene.

- 2-Oxoglutarate + L-Tyrosine <-> L-Glutamate + p-hydroxyphenylpyruvate in the cytoplasm. L-Tyrosine:2-oxoglutarate aminotransferase (EC 2.6.1.1, 2.6.1.1, 2.6.1.9, 2.6.1.5, 2.6.1.57, 2.6.1.9), encoded by kb|g.236069.CDS.507 and unknown gene.
- L-histidinol-phosphate + 2-Oxoglutarate <-> L-Glutamate + imidazole acetol-phosphate in the cytoplasm. 5-Amino-2-oxopentanoate:2-oxoglutarate aminotransferase (EC 2.6.1.9), encoded by kb|g.236069.CDS.507 and unknown gene.
- L-Phenylalanine + 2-Oxoglutarate <-> L-Glutamate + Phenylpyruvate in the cytoplasm. L-Phenylalanine:2-oxoglutarate aminotransferase (EC 2.6.1.1, 2.6.1.1, 2.6.1.9, 2.6.1.5, 2.6.1.57, 2.6.1.58, 2.6.1.9), encoded by kb|g.236069.CDS.507 and unknown gene.

Subsystem: Aminotransferases:Aromatic Pathway and More, A work in progress|Histidine Biosynthesis|Homogentisate pathway of aromatic compound degradation